Arginine and proline metabolism in an organism or community that the file does not name
Subsystem of iJO1366 (zakandrewking/escher), a genome-scale metabolic model of an organism or community that the file does not name. It holds 40 reactions.
The model file names no subsystems; reactions are grouped by the subsystem or pathway that their identifiers have in BiGG, VMH, KEGG or MetaCyc, so a group may be only a fragment of its pathway.

reaction | equation | compartment | EC | gene rule | PMID
ACODA: Acetylornithine deacetylase | H2O + N2-Acetyl-L-ornithine → Ornithine + Acetate | cytosol | 3.5.1.14, 3.5.1.16 | - | -
OCBT: Ornithine carbamoyltransferase | Carbamoyl phosphate + Ornithine ⇌ L-Citrulline + Phosphate + H+ | cytosol | 2.1.3.3 | - | -
ARGSS: Argininosuccinate synthase | ATP + L-Aspartate + L-Citrulline → Diphosphate + N(omega)-(L-Arginino)succinate + H+ + AMP | cytosol | 6.3.4.5 | - | -
ARGSL: Argininosuccinate lyase | N(omega)-(L-Arginino)succinate ⇌ Fumarate + L-Arginine | cytosol | 4.3.2.1 | - | -
ARGDC: Arginine decarboxylase | L-Arginine + H+ → Agmatine + CO2 | cytosol | 4.1.1.19 | - | -
AGMT: Agmatinase | Agmatine + H2O → Putrescine + Urea | cytosol | 3.5.3.11 | - | -
PTRCTA: Putrescine Transaminase | 2-Oxoglutarate + Putrescine → L-Glutamate + 4-Aminobutanal | cytosol | 2.6.1.29, 2.6.1.82 | - | -
ABUTD: Aminobutyraldehyde dehydrogenase | H2O + 4-Aminobutanal + NAD+ → 4-Aminobutanoate + 2 H+ + NADH | cytosol | 1.2.1.-, 1.2.1.19, 1.2.1.3 | - | -
ABTA: 4-aminobutyrate transaminase | 2-Oxoglutarate + 4-Aminobutanoate → L-Glutamate + Succinic semialdehyde | cytosol | 2.6.1.19 | - | -
ACGS: N-acetylglutamate synthase | L-Glutamate + Acetyl-CoA → N-Acetyl-L-glutamate + CoA + H+ | cytosol | 2.3.1.1 | - | -
ACGK: Acetylglutamate kinase | N-Acetyl-L-glutamate + ATP → N-Acetyl-L-glutamyl 5-phosphate + ADP | cytosol | 2.7.2.8 | - | -
AGPR: N-acetyl-g-glutamyl-phosphate reductase | NADP+ + N-Acetyl-L-glutamate 5-semialdehyde + Phosphate ⇌ NADPH + N-Acetyl-L-glutamyl 5-phosphate + H+ | cytosol | 1.2.1.38 | - | -
ACOTA: Acetylornithine transaminase | 2-Oxoglutarate + N2-Acetyl-L-ornithine ⇌ L-Glutamate + N-Acetyl-L-glutamate 5-semialdehyde | cytosol | 2.6.1.11 | - | -
NACODA: N-acetylornithine deacetylase | H2O + N-Acetyl-L-glutamate 5-semialdehyde → L-Glutamate 5-semialdehyde + Acetate | cytosol | - | - | -
G5SADs: L-glutamate 5-semialdehyde dehydratase (spontaneous) | L-Glutamate 5-semialdehyde → 1-Pyrroline-5-carboxylate + H2O + H+ | cytosol | - | - | -
P5CD: 1-pyrroline-5-carboxylate dehydrogenase | 2 H2O + NAD+ + 1-Pyrroline-5-carboxylate → L-Glutamate + H+ + NADH | cytosol | 1.2.1.88, 1.5.1.12 | - | -
GLU5K: Glutamate 5-kinase | L-Glutamate + ATP → L-Glutamate 5-phosphate + ADP | cytosol | 2.7.2.11 | - | -
G5SD: Glutamate-5-semialdehyde dehydrogenase | NADPH + H+ + L-Glutamate 5-phosphate → L-Glutamate 5-semialdehyde + NADP+ + Phosphate | cytosol | 1.2.1.41 | - | -
P5CR: Pyrroline-5-carboxylate reductase | 1-Pyrroline-5-carboxylate + NADPH + 2 H+ → L-Proline + NADP+ | cytosol | 1.5.1.2 | - | -
PROD2: Proline dehydrogenase | L-Proline + FAD → 1-Pyrroline-5-carboxylate + FADH2 + H+ | cytosol | 1.5.-.-, 1.5.99.8 | - | -
GHBDHx: Gamma-hydroxybutyrate dehydrogenase (NADH) | Succinic semialdehyde + NADH + H+ ⇌ Gamma-hydroxybutyrate + NAD+ | cytosol | 1.1.1.61 | - | -
SSALx: Succinate-semialdehyde dehydrogenase (NAD) | H2O + Succinic semialdehyde + NAD+ → Succinate + 2 H+ + NADH | cytosol | 1.2.1.16, 1.2.1.24 | - | -
SSALy: Succinate-semialdehyde dehydrogenase (NADP) | H2O + NADP+ + Succinic semialdehyde → NADPH + Succinate + 2 H+ | cytosol | 1.2.1.16, 1.2.1.79 | - | -
SPMS: Spermidine synthase | S-Adenosylmethioninamine + Putrescine → Spermidine + 5-Methylthioadenosine + H+ | cytosol | 2.5.1.16 | - | -
MTAN: Methylthioadenosine nucleosidase | 5-Methylthioadenosine + H2O → Adenine + 5-Methylthio-D-ribose | cytosol | 3.2.2.16, 3.2.2.9 | - | -
GSPMDS: Glutathionylspermidine synthetase | Spermidine + ATP + Reduced glutathione → Glutathionylspermidine + H+ + ADP + Phosphate | cytosol | 6.3.1.8, 6.3.1.9 | - | -
GSPMDA: Glutathionylspermidine amidase | Glutathionylspermidine + H2O → Reduced glutathione + Spermidine | cytosol | 3.5.1.-, 3.5.1.78 | - | -
SPMDAT1: Spermidine acetyltransferase | Spermidine + Acetyl-CoA → CoA + N1-Acetylspermidine + H+ | cytosol | 2.3.1.57 | - | -
SPMDAT2: Spermidine acetyltransferase (N8) | Spermidine + Acetyl-CoA → N8-Acetylspermidine + CoA + H+ | cytosol | 2.3.1.57, 2.6.1.29 | - | -
AST: Arginine succinyltransferase | L-Arginine + Succinyl-CoA → CoA + N2-Succinyl-L-arginine + H+ | cytosol | 2.3.1.109 | - | -
SADH: Succinylarginine dihydrolase | 2 H2O + N2-Succinyl-L-arginine + 2 H+ → N2-Succinyl-L-ornithine + CO2 + 2 Ammonium | cytosol | 3.5.3.23 | - | -
SOTA: Succinylornithine transaminase | N2-Succinyl-L-ornithine + 2-Oxoglutarate → L-Glutamate + N2-Succinyl-L-glutamate 5-semialdehyde | cytosol | 2.6.1.81 | - | -
SGSAD: Succinylglutamic semialdehyde dehydrogenase | H2O + N2-Succinyl-L-glutamate 5-semialdehyde + NAD+ → N2-Succinyl-L-glutamate + 2 H+ + NADH | cytosol | 1.2.1.71 | - | -
SGDS: Succinylglutamate desuccinylase | N2-Succinyl-L-glutamate + H2O → L-Glutamate + Succinate | cytosol | 3.5.1.96 | - | -
ORNDC: Ornithine Decarboxylase | Ornithine + H+ → Putrescine + CO2 | cytosol | 4.1.1.17 | - | -
ADMDC: Adenosylmethionine decarboxylase | H+ + S-Adenosyl-L-methionine → S-Adenosylmethioninamine + CO2 | cytosol | 4.1.1.50 | - | -
APCS: Aminopropylcadaverine synthase | 1,5-Diaminopentane + S-Adenosylmethioninamine → 5-Methylthioadenosine + H+ + N-3-aminopropyl-1,5-diaminopentane | cytosol | 2.5.1, 2.5.1.16 | - | -
AMPTASEPG: Aminopeptidase (pro-gly) | H2O + L-Prolinylglycine → L-Proline + Glycine | cytosol | - | - | -
ARGDCpp: Arginine decarboxylase | H+ + L-Arginine → CO2 + Agmatine | periplasm | 4.1.1.19 | - | -
CBPS: Carbamoyl-phosphate synthase (glutamine-hydrolysing) | 2 ATP + Bicarbonate + H2O + L-Glutamine → Carbamoyl phosphate + L-Glutamate + 2 H+ + 2 ADP + Phosphate | cytosol | 6.3.5.5 | - | -